Pathway: Metabolic pathways - Candidatus Methylopumilus turicensis (part 3 of 5)
KEGG pathway mbac01100
Organism: Candidatus Methylopumilus turicensis (Prokaryotes > Bacteria > Betaproteobacteria > Methylopumilus)
Derived from the reference map by orthology, which does not show that the pathway is active here.

Riboflavin biosynthesis, plants and bacteria, GTP => riboflavin/FMN/FAD (module M00125, partly present)
3) 5-Amino-6-(5'-phosphoribosylamino)uracil <=> 5-Amino-6-(5'-phospho-D-ribitylamino)uracil. 5-Amino-6-(5'-phospho-D-ribitylamino)uracil + NADP+ <=> 5-Amino-6-(5'-phosphoribosylamino)uracil + NADPH + H+ (R03458, EC 1.1.1.193). Catalysed by diaminohydroxyphosphoribosylaminopyrimidine deaminase / 5-amino-6-(5-phosphoribosylamino)uracil reductase: ribD.
4) 5-Amino-6-(5'-phospho-D-ribitylamino)uracil <=> 5-Amino-6-(1-D-ribitylamino)uracil. Reaction R07280. No gene is listed for this step.
5) New starting compound: D-Ribulose 5-phosphate <=> L-3,4-Dihydroxybutan-2-one 4-phosphate. D-Ribulose 5-phosphate <=> L-3,4-Dihydroxybutan-2-one 4-phosphate + Formate (R07281, EC 4.1.99.12). Catalysed by 3,4-dihydroxy 2-butanone 4-phosphate synthase / GTP cyclohydrolase II: ribB.
6) 5-Amino-6-(1-D-ribitylamino)uracil + L-3,4-Dihydroxybutan-2-one 4-phosphate <=> 6,7-Dimethyl-8-(D-ribityl)lumazine. 5-Amino-6-(1-D-ribitylamino)uracil + L-3,4-Dihydroxybutan-2-one 4-phosphate <=> 6,7-Dimethyl-8-(D-ribityl)lumazine + 2 H2O + Orthophosphate (R04457, EC 2.5.1.78). Catalysed by 6,7-dimethyl-8-ribityllumazine synthase: ribE (BN1209_0368).
7) 6,7-Dimethyl-8-(D-ribityl)lumazine <=> Riboflavin. 2 6,7-Dimethyl-8-(D-ribityl)lumazine <=> Riboflavin + 5-Amino-6-(1-D-ribitylamino)uracil (R00066, EC 2.5.1.9). Catalysed by riboflavin synthase: ribE (BN1209_0481).
8) Riboflavin <=> FMN. ATP + Riboflavin <=> ADP + FMN (R00549, EC 2.7.1.26). Catalysed by riboflavin kinase / FMN adenylyltransferase: ribF (BN1209_1483).
9) FMN <=> FAD. ATP + FMN <=> Diphosphate + FAD (R00161, EC 2.7.7.2). Catalysed by riboflavin kinase / FMN adenylyltransferase: ribF.

Deoxyribonucleotide biosynthesis, ADP/GDP/CDP/UDP => dATP/dGTP/dCTP/dUTP (module M00053, partly present)
1) ADP <=> dADP. dADP + Thioredoxin disulfide + H2O <=> Thioredoxin + ADP (R02017, EC 1.17.4.1). Catalysed by ribonucleoside-diphosphate reductase alpha chain: BN1209_1671.
2) dADP <=> dATP. ATP + dADP <=> ADP + dATP (R01137, EC 2.7.4.6). Catalysed by nucleoside-diphosphate kinase: ndk.
3) New starting compound: GDP <=> dGDP. dGDP + Thioredoxin disulfide + H2O <=> GDP + Thioredoxin (R02019, EC 1.17.4.1). Catalysed by ribonucleoside-diphosphate reductase alpha chain: BN1209_1671.
4) dGDP <=> dGTP. ATP + dGDP <=> ADP + dGTP (R01857, EC 2.7.4.6). Catalysed by nucleoside-diphosphate kinase: ndk.
5) New starting compound: CDP <=> dCDP. dCDP + Thioredoxin disulfide + H2O <=> Thioredoxin + CDP (R02024, EC 1.17.4.1). Catalysed by ribonucleoside-diphosphate reductase alpha chain: BN1209_1671.
6) dCDP <=> dCTP. ATP + dCDP <=> ADP + dCTP (R02326, EC 2.7.4.6). Catalysed by nucleoside-diphosphate kinase: ndk.
7) New starting compound: UDP <=> dUDP. dUDP + Thioredoxin disulfide + H2O <=> Thioredoxin + UDP (R02018, EC 1.17.4.1). Catalysed by ribonucleoside-diphosphate reductase alpha chain: BN1209_1671.
8) dUDP <=> dUTP. ATP + dUDP <=> ADP + dUTP (R02331, EC 2.7.4.6). Catalysed by nucleoside-diphosphate kinase: ndk.

KDO2-lipid A biosynthesis, Raetz pathway, LpxL-LpxM type (module M00060, partly present)
1) UDP-N-acetyl-alpha-D-glucosamine <=> UDP-3-O-(3-hydroxytetradecanoyl)-N-acetylglucosamine. (3R)-3-Hydroxytetradecanoyl-[acyl-carrier protein] + UDP-N-acetyl-alpha-D-glucosamine <=> Acyl-carrier protein + UDP-3-O-(3-hydroxytetradecanoyl)-N-acetylglucosamine (R04567, EC 2.3.1.129). Catalysed by UDP-N-acetylglucosamine acyltransferase: lpxA (BN1209_0861).
2) UDP-3-O-(3-hydroxytetradecanoyl)-N-acetylglucosamine <=> UDP-3-O-(3-hydroxytetradecanoyl)-D-glucosamine. UDP-3-O-(3-hydroxytetradecanoyl)-N-acetylglucosamine + H2O <=> UDP-3-O-(3-hydroxytetradecanoyl)-D-glucosamine + Acetate (R04587, EC 3.5.1.108). Catalysed by UDP-3-O-[3-hydroxymyristoyl] N-acetylglucosamine deacetylase: lpxC (BN1209_1524).
3) UDP-3-O-(3-hydroxytetradecanoyl)-D-glucosamine <=> UDP-2,3-bis(3-hydroxytetradecanoyl)glucosamine. UDP-3-O-(3-hydroxytetradecanoyl)-D-glucosamine + (3R)-3-Hydroxytetradecanoyl-[acyl-carrier protein] <=> UDP-2,3-bis(3-hydroxytetradecanoyl)glucosamine + Acyl-carrier protein (R04550, EC 2.3.1.191). Catalysed by UDP-3-O-[3-hydroxymyristoyl] glucosamine N-acyltransferase: lpxD (BN1209_0859).
4) UDP-2,3-bis(3-hydroxytetradecanoyl)glucosamine <=> Lipid X. UDP-2,3-bis(3-hydroxytetradecanoyl)glucosamine + H2O <=> UMP + Lipid X (R04549, EC 3.6.1.54). Catalysed by UDP-2,3-diacylglucosamine hydrolase: lpxH (BN1209_0370).
5) UDP-2,3-bis(3-hydroxytetradecanoyl)glucosamine + Lipid X <=> Lipid A disaccharide. Reaction R04606. No gene is listed for this step.
6) Lipid A disaccharide <=> 2,3,2'3'-Tetrakis(3-hydroxytetradecanoyl)-D-glucosaminyl-1,6-beta-D-glucosamine 1,4'-bisphosphate. ATP + Lipid A disaccharide <=> ADP + 2,3,2'3'-Tetrakis(3-hydroxytetradecanoyl)-D-glucosaminyl-1,6-beta-D-glucosamine 1,4'-bisphosphate (R04657, EC 2.7.1.130). Catalysed by tetraacyldisaccharide 4'-kinase: lpxK (BN1209_0489).
7) 2,3,2'3'-Tetrakis(3-hydroxytetradecanoyl)-D-glucosaminyl-1,6-beta-D-glucosamine 1,4'-bisphosphate <=> 3-Deoxy-D-manno-octulosonyl-lipid IV(A). 2,3,2'3'-Tetrakis(3-hydroxytetradecanoyl)-D-glucosaminyl-1,6-beta-D-glucosamine 1,4'-bisphosphate + CMP-3-deoxy-D-manno-octulosonate <=> 3-Deoxy-D-manno-octulosonyl-lipid IV(A) + CMP (R04658, EC 2.4.99.12). Catalysed by 3-deoxy-D-manno-octulosonic-acid transferase: waaA (BN1209_1672).
8) 3-Deoxy-D-manno-octulosonyl-lipid IV(A) <=> KDO2-lipid IVA. 3-Deoxy-D-manno-octulosonyl-lipid IV(A) + CMP-3-deoxy-D-manno-octulosonate <=> KDO2-lipid IVA + CMP (R05074, EC 2.4.99.13). Catalysed by 3-deoxy-D-manno-octulosonic-acid transferase: waaA.
9) KDO2-lipid IVA <=> Lauroyl-KDO2-lipid IV(A). Dodecanoyl-[acyl-carrier protein] + KDO2-lipid IVA <=> Lauroyl-KDO2-lipid IV(A) + Acyl-carrier protein (R05146, EC 2.3.1.241). Catalysed by Kdo2-lipid IVA lauroyltransferase/acyltransferase: BN1209_1314.
10) Lauroyl-KDO2-lipid IV(A) <=> KDO2-lipid A. Reaction R05075. No gene is listed for this step.

Ubiquinone biosynthesis, prokaryotes, chorismate (+ polyprenyl-PP) => ubiquinol (module M00117, partly present)
1) Chorismate <=> 4-Hydroxybenzoate. 4-Hydroxybenzoate + Pyruvate <=> Chorismate (R01302, EC 4.1.3.40). Catalysed by chorismate lyase: ubiC (BN1209_0035).
2) 4-Hydroxybenzoate + all-trans-Polyprenyl diphosphate <=> 4-Hydroxy-3-polyprenylbenzoate. all-trans-Polyprenyl diphosphate + 4-Hydroxybenzoate <=> 4-Hydroxy-3-polyprenylbenzoate + Diphosphate (R05000, EC 2.5.1.39). Catalysed by 4-hydroxybenzoate polyprenyltransferase: ubiA (BN1209_0036).
3) 4-Hydroxy-3-polyprenylbenzoate <=> 2-Polyprenylphenol. Reaction R04985. No gene is listed for this step.
4) 2-Polyprenylphenol <=> 2-Polyprenyl-6-hydroxyphenol. 2-Polyprenylphenol + NADPH + H+ + Oxygen <=> 2-Polyprenyl-6-hydroxyphenol + NADP+ + H2O (R08768, EC 1.14.13.240). Catalysed by 2-polyprenylphenol 6-hydroxylase: BN1209_0440.
5) 2-Polyprenyl-6-hydroxyphenol <=> 2-Polyprenyl-6-methoxyphenol. 2-Polyprenyl-6-hydroxyphenol + S-Adenosyl-L-methionine <=> 2-Polyprenyl-6-methoxyphenol + S-Adenosyl-L-homocysteine (R08769, EC 2.1.1.222). Catalysed by 2-polyprenyl-6-hydroxyphenyl methylase / 3-demethylubiquinone-9 3-methyltransferase: ubiG (BN1209_0844).
6) 2-Polyprenyl-6-methoxyphenol <=> 2-Methoxy-6-all-trans-polyprenyl-1,4-benzoquinol. 2-Polyprenyl-6-methoxyphenol + Oxygen <=> 2-Methoxy-6-all-trans-polyprenyl-1,4-benzoquinol + H2O (R12658, EC 1.14.13.-). Catalysed by 2-octaprenyl-6-methoxyphenol hydroxylase: BN1209_0439.
7) 2-Methoxy-6-all-trans-polyprenyl-1,4-benzoquinol <=> 5-Methoxy-2-methyl-3-(all-trans-polyprenyl)benzene-1,4-diol. S-Adenosyl-L-methionine + 2-Methoxy-6-all-trans-polyprenyl-1,4-benzoquinol <=> S-Adenosyl-L-homocysteine + 5-Methoxy-2-methyl-3-(all-trans-polyprenyl)benzene-1,4-diol (R09737, EC 2.1.1.201). Catalysed by demethylmenaquinone methyltransferase / 2-methoxy-6-polyprenyl-1,4-benzoquinol methylase: ubiE (BN1209_1343).
8) 5-Methoxy-2-methyl-3-(all-trans-polyprenyl)benzene-1,4-diol <=> 3-Demethylubiquinol. 5-Methoxy-2-methyl-3-(all-trans-polyprenyl)benzene-1,4-diol + Reduced acceptor + Oxygen <=> 3-Demethylubiquinol + Acceptor + H2O (R12067, EC 1.14.99.60). Catalysed by 3-demethoxyubiquinol 3-hydroxylase: coq (BN1209_0308).
9) 3-Demethylubiquinol <=> Ubiquinol. S-Adenosyl-L-methionine + 3-Demethylubiquinol <=> S-Adenosyl-L-homocysteine + Ubiquinol (R12657, EC 2.1.1.64). Catalysed by 2-polyprenyl-6-hydroxyphenyl methylase / 3-demethylubiquinone-9 3-methyltransferase: ubiG.

Methionine biosynthesis, aspartate => homoserine => methionine (module M00017, partly present)
1) L-Aspartate <=> 4-Phospho-L-aspartate. Reaction R00480 (lysC), as in step 1 of module M00016.
2) 4-Phospho-L-aspartate <=> L-Aspartate 4-semialdehyde. Reaction R02291 (asd), as in step 2 of module M00016.
3) L-Aspartate 4-semialdehyde <=> L-Homoserine. Reaction R01773 (hom), as in step 3 of module M00018. Alternatively: Reaction R01775 (hom), as in step 3 of module M00018.
4) L-Homoserine <=> O-Succinyl-L-homoserine. Succinyl-CoA + L-Homoserine <=> CoA + O-Succinyl-L-homoserine (R01777, EC 2.3.1.46). Catalysed by homoserine O-acetyltransferase/O-succinyltransferase: metX (BN1209_1619).
5) O-Succinyl-L-homoserine <=> L-Cystathionine. Reaction R03260. No gene is listed for this step.
6) From the product of step 3: L-Homoserine <=> O-Phospho-L-homoserine. Reaction R01771 (thrB), as in step 4 of module M00018.
7) O-Phospho-L-homoserine <=> L-Cystathionine. Reaction R13363. No gene is listed for this step.
8) L-Cystathionine <=> L-Homocysteine. L-Cystathionine + H2O <=> L-Homocysteine + Ammonia + Pyruvate (R01286, EC 4.4.1.13). Catalysed by cysteine-S-conjugate beta-lyase: BN1209_1406.
9) L-Homocysteine <=> L-Methionine. 5-Methyltetrahydrofolate + L-Homocysteine <=> Tetrahydrofolate + L-Methionine (R00946, EC 2.1.1.13). Catalysed by 5-methyltetrahydrofolate--homocysteine methyltransferase: metH (BN1209_1712).

C5 isoprenoid biosynthesis, non-mevalonate pathway (module M00096, partly present)
1) D-Glyceraldehyde 3-phosphate + Pyruvate <=> 1-Deoxy-D-xylulose 5-phosphate. Pyruvate + D-Glyceraldehyde 3-phosphate <=> 1-Deoxy-D-xylulose 5-phosphate + CO2 (R05636, EC 2.2.1.7). Catalysed by 1-deoxy-D-xylulose-5-phosphate synthase: dxs (BN1209_0447).
2) 1-Deoxy-D-xylulose 5-phosphate <=> 2-C-Methyl-D-erythritol 4-phosphate. 2-C-Methyl-D-erythritol 4-phosphate + NADP+ <=> 1-Deoxy-D-xylulose 5-phosphate + NADPH + H+ (R05688, EC 1.1.1.267). Catalysed by 1-deoxy-D-xylulose-5-phosphate reductoisomerase: dxr (BN1209_0854).
3) 2-C-Methyl-D-erythritol 4-phosphate <=> 4-(Cytidine 5'-diphospho)-2-C-methyl-D-erythritol. 2-C-Methyl-D-erythritol 4-phosphate + CTP <=> 4-(Cytidine 5'-diphospho)-2-C-methyl-D-erythritol + Diphosphate (R05633, EC 2.7.7.60). Catalysed by 2-C-methyl-D-erythritol 4-phosphate cytidylyltransferase: ispD (BN1209_0680).
4) 4-(Cytidine 5'-diphospho)-2-C-methyl-D-erythritol <=> 2-Phospho-4-(cytidine 5'-diphospho)-2-C-methyl-D-erythritol. 4-(Cytidine 5'-diphospho)-2-C-methyl-D-erythritol + ATP <=> 2-Phospho-4-(cytidine 5'-diphospho)-2-C-methyl-D-erythritol + ADP (R05634, EC 2.7.1.148). Catalysed by 4-diphosphocytidyl-2-C-methyl-D-erythritol kinase: ispE (BN1209_0406).
5) 2-Phospho-4-(cytidine 5'-diphospho)-2-C-methyl-D-erythritol <=> 2-C-Methyl-D-erythritol 2,4-cyclodiphosphate. 2-Phospho-4-(cytidine 5'-diphospho)-2-C-methyl-D-erythritol <=> 2-C-Methyl-D-erythritol 2,4-cyclodiphosphate + CMP (R05637, EC 4.6.1.12). Catalysed by 2-C-methyl-D-erythritol 2,4-cyclodiphosphate synthase: ispF (BN1209_0681).
6) 2-C-Methyl-D-erythritol 2,4-cyclodiphosphate <=> 1-Hydroxy-2-methyl-2-butenyl 4-diphosphate. 2-C-Methyl-D-erythritol 2,4-cyclodiphosphate + 2 Reduced ferredoxin <=> 1-Hydroxy-2-methyl-2-butenyl 4-diphosphate + H2O + 2 Oxidized ferredoxin (R08689, EC 1.17.7.1). Catalysed by (E)-4-hydroxy-3-methylbut-2-enyl-diphosphate synthase: ispG (BN1209_0804). Alternatively: 1-Hydroxy-2-methyl-2-butenyl 4-diphosphate + H2O + Oxidized flavodoxin <=> 2-C-Methyl-D-erythritol 2,4-cyclodiphosphate + Reduced flavodoxin (R10859, EC 1.17.7.3). Catalysed by (E)-4-hydroxy-3-methylbut-2-enyl-diphosphate synthase: ispG.
7) 1-Hydroxy-2-methyl-2-butenyl 4-diphosphate <=> Isopentenyl diphosphate. 1-Hydroxy-2-methyl-2-butenyl 4-diphosphate + 2 Reduced ferredoxin + 2 H+ <=> Isopentenyl diphosphate + 2 Oxidized ferredoxin + H2O (R05884, EC 1.17.7.4). Catalysed by 4-hydroxy-3-methylbut-2-en-1-yl diphosphate reductase: ispH (BN1209_1684).
8) Isopentenyl diphosphate <=> Dimethylallyl diphosphate. Reaction R01123. No gene is listed for this step.

Reductive pentose phosphate cycle (Calvin cycle) (module M00165, partly present)
1) CO2 + D-Ribulose 1,5-bisphosphate <=> 3-Phospho-D-glycerate. Reaction R00024. No gene is listed for this step.
2) 3-Phospho-D-glycerate <=> 3-Phospho-D-glyceroyl phosphate. ATP + 3-Phospho-D-glycerate <=> ADP + 3-Phospho-D-glyceroyl phosphate (R01512, EC 2.7.2.3). Catalysed by phosphoglycerate kinase: pgk (BN1209_1511).
3) 3-Phospho-D-glyceroyl phosphate <=> D-Glyceraldehyde 3-phosphate. D-Glyceraldehyde 3-phosphate + Orthophosphate + NAD+ <=> 3-Phospho-D-glyceroyl phosphate + NADH + H+ (R01061, EC 1.2.1.12). Catalysed by glyceraldehyde 3-phosphate dehydrogenase (phosphorylating): gapA (BN1209_1512).
4) D-Glyceraldehyde 3-phosphate <=> Glycerone phosphate (R01015, EC 5.3.1.1). Catalysed by triosephosphate isomerase (TIM): tpiA (BN1209_1263).
5) D-Glyceraldehyde 3-phosphate + Glycerone phosphate <=> D-Fructose 1,6-bisphosphate. Reaction R01068. No gene is listed for this step.
6) D-Fructose 1,6-bisphosphate <=> D-Fructose 6-phosphate. Reaction R00762. No gene is listed for this step.
7) D-Fructose 6-phosphate + D-Glyceraldehyde 3-phosphate <=> D-Erythrose 4-phosphate + D-Xylulose 5-phosphate. Reaction R01067 (tktA), as in step 8 of module M00004.
8) D-Erythrose 4-phosphate + Glycerone phosphate <=> Sedoheptulose 1,7-bisphosphate. Reaction R01829. No gene is listed for this step.
9) From the product of step 7: D-Erythrose 4-phosphate + D-Fructose 6-phosphate <=> Sedoheptulose 7-phosphate + D-Glyceraldehyde 3-phosphate. Reaction R08575 (talB), as in step 7 of module M00004.
10) From the product of step 8: Sedoheptulose 1,7-bisphosphate <=> Sedoheptulose 7-phosphate. Reaction R01845. No gene is listed for this step.
11) Sedoheptulose 7-phosphate + D-Glyceraldehyde 3-phosphate <=> D-Ribose 5-phosphate + D-Xylulose 5-phosphate. Reaction R01641 (tktA), as in step 6 of module M00004.
12) D-Ribose 5-phosphate <=> D-Ribulose 5-phosphate. Reaction R01056 (rpiA), as in step 5 of module M00004.
13) From the product of step 11: D-Xylulose 5-phosphate <=> D-Ribulose 5-phosphate. Reaction R01529 (rpe), as in step 4 of module M00004.
14) D-Ribulose 5-phosphate <=> D-Ribulose 1,5-bisphosphate. Reaction R01523. No gene is listed for this step.

Histidine biosynthesis, PRPP => histidine (module M00026, partly present)
1) 5-Phospho-alpha-D-ribose 1-diphosphate <=> 1-(5-Phospho-D-ribosyl)-ATP. 1-(5-Phospho-D-ribosyl)-ATP + Diphosphate <=> ATP + 5-Phospho-alpha-D-ribose 1-diphosphate (R01071, EC 2.4.2.17). Catalysed by ATP phosphoribosyltransferase: hisG (BN1209_0199); ATP phosphoribosyltransferase regulatory subunit: hisZ (BN1209_0837).
2) 1-(5-Phospho-D-ribosyl)-ATP <=> Phosphoribosyl-AMP. Reaction R04035. No gene is listed for this step.
3) Phosphoribosyl-AMP <=> 5-(5-Phospho-D-ribosylaminoformimino)-1-(5-phosphoribosyl)-imidazole-4-carboxamide. Reaction R04037. No gene is listed for this step.
4) 5-(5-Phospho-D-ribosylaminoformimino)-1-(5-phosphoribosyl)-imidazole-4-carboxamide <=> N-(5'-Phospho-D-1'-ribulosylformimino)-5-amino-1-(5''-phospho-D-ribosyl)-4-imidazolecarboxamide (R04640, EC 5.3.1.16). Catalysed by phosphoribosylformimino-5-aminoimidazole carboxamide ribotide isomerase: hisA (BN1209_0205), BN1209_0773.
5) N-(5'-Phospho-D-1'-ribulosylformimino)-5-amino-1-(5''-phospho-D-ribosyl)-4-imidazolecarboxamide <=> D-erythro-1-(Imidazol-4-yl)glycerol 3-phosphate. N-(5'-Phospho-D-1'-ribulosylformimino)-5-amino-1-(5''-phospho-D-ribosyl)-4-imidazolecarboxamide + L-Glutamine <=> D-erythro-1-(Imidazol-4-yl)glycerol 3-phosphate + 1-(5'-Phosphoribosyl)-5-amino-4-imidazolecarboxamide + L-Glutamate (R04558, EC 4.3.2.10). Catalysed by imidazole glycerol-phosphate synthase subunit HisF: hisF (BN1209_0206); imidazole glycerol-phosphate synthase subunit HisH: hisH (BN1209_0204).
6) D-erythro-1-(Imidazol-4-yl)glycerol 3-phosphate <=> 3-(Imidazol-4-yl)-2-oxopropyl phosphate. D-erythro-1-(Imidazol-4-yl)glycerol 3-phosphate <=> 3-(Imidazol-4-yl)-2-oxopropyl phosphate + H2O (R03457, EC 4.2.1.19). Catalysed by imidazoleglycerol-phosphate dehydratase: hisB (BN1209_0203).
7) 3-(Imidazol-4-yl)-2-oxopropyl phosphate <=> L-Histidinol phosphate. L-Histidinol phosphate + 2-Oxoglutarate <=> 3-(Imidazol-4-yl)-2-oxopropyl phosphate + L-Glutamate (R03243, EC 2.6.1.9). Catalysed by histidinol-phosphate aminotransferase: hisC (BN1209_0201), hisC (BN1209_0753).
8) L-Histidinol phosphate <=> L-Histidinol. Reaction R03013. No gene is listed for this step.
9) L-Histidinol <=> L-Histidinal. L-Histidinol + NAD+ <=> L-Histidinal + NADH + H+ (R03012, EC 1.1.1.23). Catalysed by histidinol dehydrogenase: hisD (BN1209_0200).
10) L-Histidinal <=> L-Histidine. L-Histidinal + H2O + NAD+ <=> L-Histidine + NADH + H+ (R01163, EC 1.1.1.23). Catalysed by histidinol dehydrogenase: hisD.

De novo pyrimidine biosynthesis, glutamine (+ PRPP) => UMP (module M00051, partly present)
1) L-Glutamine <=> Carbamoyl phosphate. 2 ATP + L-Glutamine + HCO3- + H2O <=> 2 ADP + Orthophosphate + L-Glutamate + Carbamoyl phosphate (R00575, EC 6.3.5.5). Catalysed by carbamoyl-phosphate synthase large subunit: carB (BN1209_1287); carbamoyl-phosphate synthase small subunit: carA (BN1209_1288).
2) Carbamoyl phosphate <=> N-Carbamoyl-L-aspartate. Carbamoyl phosphate + L-Aspartate <=> Orthophosphate + N-Carbamoyl-L-aspartate (R01397, EC 2.1.3.2). Catalysed by aspartate carbamoyltransferase catalytic subunit: pyrB (BN1209_0476).
3) N-Carbamoyl-L-aspartate <=> (S)-Dihydroorotate. (S)-Dihydroorotate + H2O <=> N-Carbamoyl-L-aspartate (R01993, EC 3.5.2.3). Catalysed by dihydroorotase: pyrC (BN1209_0475), pyrC (BN1209_1546).
4) (S)-Dihydroorotate <=> Orotate. (S)-Dihydroorotate + Quinone <=> Orotate + Hydroquinone (R01868, EC 1.3.5.2). Catalysed by dihydroorotate dehydrogenase: pyrD (BN1209_0380).
5) Orotate + 5-Phospho-alpha-D-ribose 1-diphosphate <=> Orotidine 5'-phosphate. Orotidine 5'-phosphate + Diphosphate <=> Orotate + 5-Phospho-alpha-D-ribose 1-diphosphate (R01870, EC 2.4.2.10). Catalysed by orotate phosphoribosyltransferase: pyrE (BN1209_1732).
6) Orotidine 5'-phosphate <=> UMP. Orotidine 5'-phosphate <=> UMP + CO2 (R00965, EC 4.1.1.23). Catalysed by orotidine-5'-phosphate decarboxylase: pyrF (BN1209_0586).

Glycolysis (Embden-Meyerhof pathway), glucose => pyruvate (module M00001, partly present)
1) alpha-D-Glucose <=> alpha-D-Glucose 6-phosphate. Reaction R01786 or R02189 or R09085. No gene is listed for this step.
2) alpha-D-Glucose 6-phosphate <=> D-Fructose 6-phosphate. Reaction R13199 (pgi), as in step 9 of module M00004.
3) D-Fructose 6-phosphate <=> D-Fructose 1,6-bisphosphate. Reaction R00756 or R05805. No gene is listed for this step.
4) D-Fructose 1,6-bisphosphate <=> Glycerone phosphate + D-Glyceraldehyde 3-phosphate. Reaction R01068. No gene is listed for this step.
5) Glycerone phosphate <=> D-Glyceraldehyde 3-phosphate. Reaction R01015 (tpiA), as in step 4 of module M00165.
6) D-Glyceraldehyde 3-phosphate <=> 3-Phospho-D-glyceroyl phosphate. Reaction R01061 (gapA), as in step 3 of module M00165.
7) 3-Phospho-D-glyceroyl phosphate <=> 3-Phospho-D-glycerate. Reaction R01512 (pgk), as in step 2 of module M00165.
8) 3-Phospho-D-glycerate <=> 2-Phospho-D-glycerate. 2-Phospho-D-glycerate <=> 3-Phospho-D-glycerate (R01518, EC 5.4.2.12). Catalysed by 2,3-bisphosphoglycerate-independent phosphoglycerate mutase: gpmI (BN1209_0382).
9) 2-Phospho-D-glycerate <=> Phosphoenolpyruvate. 2-Phospho-D-glycerate <=> Phosphoenolpyruvate + H2O (R00658, EC 4.2.1.11). Catalysed by enolase 1/2/3: eno (BN1209_0558).
10) Phosphoenolpyruvate <=> Pyruvate. Reaction R00200. No gene is listed for this step.

Pyrimidine deoxyribonucleotide biosynthesis, UDP => dTTP (module M00938, partly present)
1) UDP <=> dUDP. Reaction R02018 (BN1209_1671), as in step 7 of module M00053.
2) dUDP <=> dUTP. Reaction R02331 (ndk), as in step 8 of module M00053.
3) dUTP <=> dUMP. dUTP + H2O <=> dUMP + Diphosphate (R02100, EC 3.6.1.23). Catalysed by dUTP diphosphatase: dut (BN1209_0272).
4) dUMP <=> dTMP. dUMP + 5,10-Methylenetetrahydrofolate <=> Dihydrofolate + dTMP (R02101, EC 2.1.1.45). Catalysed by thymidylate synthase: thyA (BN1209_0576).
5) dTMP <=> dTDP. ATP + dTMP <=> ADP + dTDP (R02094, EC 2.7.4.9). Catalysed by dTMP kinase: tmk (BN1209_0880).
6) dTDP <=> dTTP. ATP + dTDP <=> ADP + dTTP (R02093, EC 2.7.4.6). Catalysed by nucleoside-diphosphate kinase: ndk.

Thiamine biosynthesis, prokaryotes, AIR (+ DXP/glycine) => TMP/TPP (module M00895, partly present)
1) Sulfur-carrier protein <=> Adenylyl-[sulfur-carrier protein]. Reaction R07459. No gene is listed for this step.
2) Adenylyl-[sulfur-carrier protein] <=> Thiocarboxy-[sulfur-carrier protein]. Reaction R07461. No gene is listed for this step.
3) New starting compound: Glycine <=> Iminoglycine. Glycine + Oxygen <=> Iminoglycine + Hydrogen peroxide (R07463, EC 1.4.3.19). Catalysed by glycine oxidase: BN1209_0131.
4) 1-Deoxy-D-xylulose 5-phosphate + Iminoglycine + Thiocarboxy-[sulfur-carrier protein] <=> 2-[(2R,5Z)-2-Carboxy-4-methylthiazol-5(2H)-ylidene]ethyl phosphate. 1-Deoxy-D-xylulose 5-phosphate + Iminoglycine + Thiocarboxy-[sulfur-carrier protein] <=> 2-[(2R,5Z)-2-Carboxy-4-methylthiazol-5(2H)-ylidene]ethyl phosphate + Sulfur-carrier protein + 2 H2O (R10247, EC 2.8.1.10). Catalysed by thiazole synthase: thiG (BN1209_1746).
5) 2-[(2R,5Z)-2-Carboxy-4-methylthiazol-5(2H)-ylidene]ethyl phosphate <=> 2-(2-Carboxy-4-methylthiazol-5-yl)ethyl phosphate. Reaction R09977. No gene is listed for this step.
6) New starting compound: Aminoimidazole ribotide <=> 4-Amino-2-methyl-5-(phosphooxymethyl)pyrimidine. Aminoimidazole ribotide + S-Adenosyl-L-methionine <=> 4-Amino-2-methyl-5-(phosphooxymethyl)pyrimidine + 5'-Deoxyadenosine + L-Methionine + Formate + CO (R03472, EC 4.1.99.17). Catalysed by phosphomethylpyrimidine synthase: thiC (BN1209_1676).
7) 4-Amino-2-methyl-5-(phosphooxymethyl)pyrimidine <=> 4-Amino-5-hydroxymethyl-2-methylpyrimidine diphosphate. ATP + 4-Amino-2-methyl-5-(phosphooxymethyl)pyrimidine <=> ADP + 4-Amino-5-hydroxymethyl-2-methylpyrimidine diphosphate (R04509, EC 2.7.4.7). Catalysed by hydroxymethylpyrimidine/phosphomethylpyrimidine kinase: BN1209_1748.
8) 4-Amino-5-hydroxymethyl-2-methylpyrimidine diphosphate + 2-(2-Carboxy-4-methylthiazol-5-yl)ethyl phosphate <=> Thiamin monophosphate. 4-Amino-5-hydroxymethyl-2-methylpyrimidine diphosphate + 2-(2-Carboxy-4-methylthiazol-5-yl)ethyl phosphate <=> Thiamin monophosphate + Diphosphate + CO2 (R10712, EC 2.5.1.3). Catalysed by thiamine-phosphate pyrophosphorylase: thiE (BN1209_1749).
9) Thiamin monophosphate <=> Thiamin diphosphate. ATP + Thiamin monophosphate <=> ADP + Thiamin diphosphate (R00617, EC 2.7.4.16). Catalysed by thiamine-monophosphate kinase: thiL (BN1209_1384).

Methylcitrate cycle (module M00982, partly present)
1) Oxaloacetate + Propanoyl-CoA <=> 2-Methylcitrate. 2-Methylcitrate + CoA <=> Propanoyl-CoA + Oxaloacetate + H2O (R00931, EC 2.3.3.5). Catalysed by 2-methylcitrate synthase: prpC.
2) 2-Methylcitrate <=> 2-Methyl-trans-aconitate. Reaction R11263. No gene is listed for this step.
3) 2-Methyl-trans-aconitate <=> (Z)-But-2-ene-1,2,3-tricarboxylate. Reaction R11264. No gene is listed for this step.
4) (Z)-But-2-ene-1,2,3-tricarboxylate <=> (2S,3R)-3-Hydroxybutane-1,2,3-tricarboxylate. (2S,3R)-3-Hydroxybutane-1,2,3-tricarboxylate <=> (Z)-But-2-ene-1,2,3-tricarboxylate + H2O (R04425, EC 4.2.1.99). Catalysed by aconitate hydratase 2 / 2-methylisocitrate dehydratase: BN1209_0530, acnB, BN1209_1049.
5) (2S,3R)-3-Hydroxybutane-1,2,3-tricarboxylate <=> Succinate. (2S,3R)-3-Hydroxybutane-1,2,3-tricarboxylate <=> Pyruvate + Succinate (R00409, EC 4.1.3.30). Catalysed by methylisocitrate lyase: prpB (BN1209_0532).
6) Succinate <=> Fumarate. Reaction R02164 (sdhA, sdhB, BN1209_0538, BN1209_0539), as in step 8 of module M00009.
7) Fumarate <=> (S)-Malate. Reaction R01082 (BN1209_0545), as in step 9 of module M00009.
8) (S)-Malate <=> Oxaloacetate. Reaction R00361 (mqo), as in step 10 of module M00009.

Pyridoxal phosphate biosynthesis, erythrose-4P => pyridoxal-P (module M00124, partly present)
1) D-Erythrose 4-phosphate <=> 4-Phospho-D-erythronate. Reaction R01825. No gene is listed for this step.
2) 4-Phospho-D-erythronate <=> 2-Oxo-3-hydroxy-4-phosphobutanoate. Reaction R04210. No gene is listed for this step.
3) 2-Oxo-3-hydroxy-4-phosphobutanoate <=> O-Phospho-4-hydroxy-L-threonine. O-Phospho-4-hydroxy-L-threonine + 2-Oxoglutarate <=> 2-Oxo-3-hydroxy-4-phosphobutanoate + L-Glutamate (R05085, EC 2.6.1.52). Catalysed by phosphoserine aminotransferase: serC (BN1209_0751).
4) O-Phospho-4-hydroxy-L-threonine <=> 2-Amino-3-oxo-4-phosphonooxybutyrate. O-Phospho-4-hydroxy-L-threonine + NAD+ <=> 2-Amino-3-oxo-4-phosphonooxybutyrate + NADH + H+ (R05681, EC 1.1.1.262). Catalysed by 4-hydroxythreonine-4-phosphate dehydrogenase: pdxA (BN1209_0432).
5) 2-Amino-3-oxo-4-phosphonooxybutyrate <=> 3-Amino-2-oxopropyl phosphate. 2-Amino-3-oxo-4-phosphonooxybutyrate <=> 3-Amino-2-oxopropyl phosphate + CO2 (R07406, EC 1.1.1.262). Catalysed by 4-hydroxythreonine-4-phosphate dehydrogenase: pdxA.
6) 3-Amino-2-oxopropyl phosphate <=> Pyridoxine phosphate. 3-Amino-2-oxopropyl phosphate + 1-Deoxy-D-xylulose 5-phosphate <=> Pyridoxine phosphate + Orthophosphate + 2 H2O (R05838, EC 2.6.99.2). Catalysed by pyridoxine 5-phosphate synthase: pdxJ (BN1209_1073).
7) Pyridoxine phosphate <=> Pyridoxal phosphate. Pyridoxine phosphate + Oxygen <=> Hydrogen peroxide + Pyridoxal phosphate (R00278, EC 1.4.3.5). Catalysed by pyridoxamine 5'-phosphate oxidase: BN1209_0075.

Pantothenate biosynthesis, valine/L-aspartate => pantothenate (module M00119, partly present)
1) L-Valine <=> 3-Methyl-2-oxobutanoic acid. Reaction R01214 (ilvE), as in step 5 of module M00019.
2) 3-Methyl-2-oxobutanoic acid <=> 2-Dehydropantoate. 5,10-Methylenetetrahydrofolate + 3-Methyl-2-oxobutanoic acid + H2O <=> Tetrahydrofolate + 2-Dehydropantoate (R01226, EC 2.1.2.11). Catalysed by 3-methyl-2-oxobutanoate hydroxymethyltransferase: panB (BN1209_1372).
3) 2-Dehydropantoate <=> (R)-Pantoate. Reaction R02472. No gene is listed for this step.
4) New starting compound: L-Aspartate <=> beta-Alanine. L-Aspartate <=> beta-Alanine + CO2 (R00489, EC 4.1.1.11). Catalysed by aspartate 1-decarboxylase: panD (BN1209_1374).
5) (R)-Pantoate + beta-Alanine <=> Pantothenate. ATP + (R)-Pantoate + beta-Alanine <=> AMP + Diphosphate + Pantothenate (R02473, EC 6.3.2.1). Catalysed by pantoate--beta-alanine ligase: panC (BN1209_1373).

Assimilatory sulfate reduction, sulfate => H2S (module M00176, partly present)
1) Sulfate <=> Adenylyl sulfate. ATP + Sulfate <=> Diphosphate + Adenylyl sulfate (R00529, EC 2.7.7.4). Catalysed by sulfate adenylyltransferase subunit 1: cysN (BN1209_0763); sulfate adenylyltransferase subunit 2: cysD (BN1209_0764).
2) Adenylyl sulfate <=> 3'-Phosphoadenylyl sulfate. ATP + Adenylyl sulfate <=> ADP + 3'-Phosphoadenylyl sulfate (R00509, EC 2.7.1.25). Catalysed by adenylylsulfate kinase: cysC (BN1209_1174).
3) 3'-Phosphoadenylyl sulfate <=> Sulfite. Thioredoxin + 3'-Phosphoadenylyl sulfate <=> Thioredoxin disulfide + Sulfite + Adenosine 3',5'-bisphosphate (R02021, EC 1.8.4.8). Catalysed by phosphoadenosine phosphosulfate reductase: cysH (BN1209_0765).
4) Sulfite <=> Hydrogen sulfide. Hydrogen sulfide + 3 NADP+ + 3 H2O <=> Sulfite + 3 NADPH + 3 H+ (R00858, EC 1.8.1.2). Catalysed by sulfite reductase (NADPH) hemoprotein beta-component: cysI (BN1209_0767).

Adenine ribonucleotide degradation, AMP => Urate (module M00958, partly present)
1) AMP <=> IMP. Reaction R00181. No gene is listed for this step.
2) IMP <=> Inosine. IMP + H2O <=> Inosine + Orthophosphate (R01126, EC 3.1.3.5). Catalysed by 5'/3'-nucleotidase: surE (BN1209_1054).
3) From the substrate of step 1: AMP <=> Adenosine. AMP + H2O <=> Adenosine + Orthophosphate (R00183, EC 3.1.3.5). Catalysed by 5'/3'-nucleotidase: surE.
4) Adenosine <=> Inosine. Adenosine + H2O <=> Inosine + Ammonia (R01560, EC 3.5.4.4). Catalysed by purine-nucleoside/S-methyl-5'-thioadenosine phosphorylase / adenosine deaminase: yfiH (BN1209_0814).
5) Inosine <=> Hypoxanthine. Inosine + Orthophosphate <=> Hypoxanthine + alpha-D-Ribose 1-phosphate (R01863, EC 2.4.2.1). Catalysed by purine-nucleoside/S-methyl-5'-thioadenosine phosphorylase / adenosine deaminase: yfiH; purine/pyrimidine-nucleoside phosphorylase: BN1209_0997.
6) Hypoxanthine <=> Xanthine. Reaction R01768 or R01769. No gene is listed for this step.
7) Xanthine <=> Urate. Reaction R02103 or R02107. No gene is listed for this step.

Methanofuran biosynthesis (module M00935, partly present)
1) D-Glyceraldehyde 3-phosphate <=> (5-Formylfuran-3-yl)methyl phosphate. (5-Formylfuran-3-yl)methyl phosphate + Orthophosphate + 2 H2O <=> 2 D-Glyceraldehyde 3-phosphate (R10935, EC 4.2.3.153). Catalysed by (5-formylfuran-3-yl)methyl phosphate synthase: BN1209_0842.
2) (5-Formylfuran-3-yl)methyl phosphate <=> [5-(Aminomethyl)furan-3-yl]methyl phosphate. Reaction R11038. No gene is listed for this step.
3) [5-(Aminomethyl)furan-3-yl]methyl phosphate <=> [5-(Aminomethyl)furan-3-yl]methyl diphosphate. [5-(Aminomethyl)furan-3-yl]methyl phosphate + ATP <=> [5-(Aminomethyl)furan-3-yl]methyl diphosphate + ADP (R11039, EC 2.7.4.31). Catalysed by 5-(aminomethyl)-3-furanmethanol phosphate kinase: BN1209_0777.
4) New starting compound: L-Tyrosine <=> Tyramine. Reaction R00736. No gene is listed for this step.
5) Tyramine <=> gamma-Glutamyltyramine. ATP + Tyramine + L-Glutamate <=> ADP + Orthophosphate + gamma-Glutamyltyramine (R10902, EC 6.3.4.24). Catalysed by tyramine---L-glutamate ligase: BN1209_0774.
6) [5-(Aminomethyl)furan-3-yl]methyl diphosphate + gamma-Glutamyltyramine <=> (4-{4-[2-(gamma-L-Glutamylamino)ethyl]phenoxymethyl}furan-2-yl)methanamine. [5-(Aminomethyl)furan-3-yl]methyl diphosphate + gamma-Glutamyltyramine <=> (4-{4-[2-(gamma-L-Glutamylamino)ethyl]phenoxymethyl}furan-2-yl)methanamine + Diphosphate (R11040, EC 2.5.1.131). Catalysed by (4-(4-[2-(gamma-L-glutamylamino)ethyl]phenoxymethyl)furan-2-yl)methanamine synthase: BN1209_0775.

Tyrosine biosynthesis, chorismate => HPP => tyrosine (module M00025, partly present)
1) Chorismate <=> Prephenate (R01715, EC 5.4.99.5). Catalysed by chorismate mutase / prephenate dehydratase: pheA (BN1209_0752).
2) Prephenate <=> 3-(4-Hydroxyphenyl)pyruvate. Prephenate + NAD+ <=> 3-(4-Hydroxyphenyl)pyruvate + CO2 + NADH + H+ (R01728, EC 1.3.1.12). Catalysed by prephenate dehydrogenase: BN1209_0593.
3) 3-(4-Hydroxyphenyl)pyruvate <=> L-Tyrosine. L-Tyrosine + 2-Oxoglutarate <=> 3-(4-Hydroxyphenyl)pyruvate + L-Glutamate (R00734, EC 2.6.1.1, 2.6.1.9). Catalysed by aspartate aminotransferase: aspC (BN1209_0925); histidinol-phosphate aminotransferase: hisC.

C1-unit interconversion, prokaryotes (module M00140, partly present)
1) Tetrahydrofolate <=> 5,10-Methylenetetrahydrofolate. 5,10-Methylenetetrahydrofolate + Glycine + H2O <=> Tetrahydrofolate + L-Serine (R00945, EC 2.1.2.1). Catalysed by glycine hydroxymethyltransferase: glyA (BN1209_1134).
2) 5,10-Methylenetetrahydrofolate <=> 5,10-Methenyltetrahydrofolate. 5,10-Methylenetetrahydrofolate + NADP+ <=> 5,10-Methenyltetrahydrofolate + NADPH (R01220, EC 1.5.1.5). Catalysed by methylenetetrahydrofolate dehydrogenase (NADP+) / methenyltetrahydrofolate cyclohydrolase: folD (BN1209_0056).
3) 5,10-Methenyltetrahydrofolate <=> 10-Formyltetrahydrofolate. 5,10-Methenyltetrahydrofolate + H2O <=> 10-Formyltetrahydrofolate + H+ (R01655, EC 3.5.4.9). Catalysed by methylenetetrahydrofolate dehydrogenase (NADP+) / methenyltetrahydrofolate cyclohydrolase: folD.
4) 10-Formyltetrahydrofolate <=> Tetrahydrofolate. Reaction R00943. No gene is listed for this step.

Isoleucine biosynthesis, pyruvate => 2-oxobutanoate (module M00535, partly present)
1) Pyruvate <=> (R)-2-Methylmalate. Reaction R07399. No gene is listed for this step.
2) (R)-2-Methylmalate <=> 2-Methylmaleate. (R)-2-Methylmalate <=> 2-Methylmaleate + H2O (R03896, EC 4.2.1.35). Catalysed by 3-isopropylmalate/(R)-2-methylmalate dehydratase large subunit: leuC; 3-isopropylmalate/(R)-2-methylmalate dehydratase small subunit: leuD.
3) 2-Methylmaleate <=> D-erythro-3-Methylmalate. 2-Methylmaleate + H2O <=> D-erythro-3-Methylmalate (R03898, EC 4.2.1.35). Catalysed by 3-isopropylmalate/(R)-2-methylmalate dehydratase large subunit: leuC; 3-isopropylmalate/(R)-2-methylmalate dehydratase small subunit: leuD.
